Cardiolipin Biosynthesis CL(12:0/12:0/i-18:0/24:0) (SMP0263793)

Organism: Mus musculus
Category: Metabolite Pathway / Metabolic

Description:
Cardiolipin (CL) is an important component of the inner mitochondrial membrane where it constitutes about 20% of the total lipid composition. It is essential for the optimal function of numerous enzymes that are involved in mitochondrial energy metabolism (Wikipedia). Cardiolipin biosynthesis occurs mainly in the mitochondria, but there also exists an alternative synthesis route for CDP-diacylglycerol that takes place in the endoplasmic reticulum. This second route may supplement this pathway. All membrane-localized enzymes are coloured dark green in the image. First, dihydroxyacetone phosphate (or glycerone phosphate) from glycolysis is used by the cytosolic enzyme glycerol-3-phosphate dehydrogenase [NAD(+)] to synthesize sn-glycerol 3-phosphate. Second, the mitochondrial outer membrane enzyme glycerol-3-phosphate acyltransferase esterifies an acyl-group to the sn-1 position of sn-glycerol 3-phosphate to form 1-acyl-sn-glycerol 3-phosphate (lysophosphatidic acid or LPA). Third, the enzyme 1-acyl-sn-glycerol-3-phosphate acyltransferase converts LPA into phosphatidic acid (PA or 1,2-diacyl-sn-glycerol 3-phosphate) by esterifying an acyl-group to the sn-2 position of the glycerol backbone. PA is then transferred to the inner mitochondrial membrane to continue cardiolipin synthesis. Fourth, magnesium-dependent phosphatidate cytidylyltransferase catalyzes the conversion of PA into CDP-diacylglycerol. Fifth, CDP-diacylglycerol--glycerol-3-phosphate 3-phosphatidyltransferase synthesizes phosphatidylglycerophosphate (PGP). Sixth, phosphatidylglycerophosphatase and protein-tyrosine phosphatase dephosphorylates PGP to form phosphatidylglycerol (PG). Last, cardiolipin synthase catalyzes the synthesis of cardiolipin by transferring a phosphatidyl group from a second CDP-diacylglycerol to PG. It requires a divalent metal cation cofactor.

References:
PMID 3027100, PMID 3755721, PMID 3015943, PMID 1721057, PMID 16682971, PMID 16141072